Path2Models BMID000000141094: Lipoic acid metabolism
Organism: Burkholderia cepacia (strain J2315 / LMG 16656)
4 reactions and 3 genes.
The model assigns no subsystems; reactions are grouped by the KEGG pathway of their KEGG reaction, so a group may be only a fragment of its pathway. Arrows are two-way because the pipeline did not curate directions.

- 2 5'-deoxyadenosine + 2 L-methionine zwitterion + a [lipoyl-carrier protein] N6-lipoyl-L-lysine <-> 2 S-adenosyl-L-methionine + Protein N6-(octanoyl)lysine + 2 a sulfur acceptor in the intracellular. protein N6-(octanoyl)lysine:sulfur sulfurtransferase (EC 2.8.1.8), encoded by BCAL0710 or BCAL1908.
- apoprotein + octanoyl-[acyl-carrier protein] <-> Protein N6-(octanoyl)lysine + holo-[acyl-carrier protein] in the intracellular. octanoyl-[acp]:protein N6-octanoyltransferase (EC 2.3.1.181), encoded by BCAL0709.
- holo-[acyl-carrier protein] + a [lipoyl-carrier protein] N6-lipoyl-L-lysine <-> Lipoyl-[acp] + apoprotein in the intracellular. lipoyl-[acp]:protein N6-lipoyltransferase (EC 2.3.1.181), encoded by BCAL0709.
- 2 5'-deoxyadenosine + 2 L-methionine zwitterion + Lipoyl-[acp] <-> 2 S-adenosyl-L-methionine + 2 a sulfur acceptor + octanoyl-[acyl-carrier protein] in the intracellular. octanoyl-[acp]:sulfur sulfurtransferase (EC 2.8.1.8), encoded by BCAL0710 or BCAL1908.

Genes: BCAL0710, BCAL1908, BCAL0709